One subsystem of Psychrobacter_sp__S18_bc14__testmultiplegenomes_RAST_fbamodel_SEED_model (TheMEMOLab/SalmonMicrobialGenomeAtlas_SMGA), a genome-scale metabolic model of Psychrobacter sp.: 11 reactions and 19 genes.
The model file names no subsystems; reactions are grouped by the subsystem or pathway that their identifiers have in BiGG, VMH, KEGG or MetaCyc, so a group may be only a fragment of its pathway.

reaction | equation | compartment | EC | gene rule | PMID
(S)-malate:NAD+ oxidoreductase | NAD + L-Malate <=> NADH + Oxaloacetate + H+ | cytosol_0 | 1.1.1.299, 1.1.1.37 | Psychrobacter_sp._S18_bc14__testmultiplegenomes.RAST.CDS.1720 or Psychrobacter_sp._S18_bc14__testmultiplegenomes.RAST.CDS.1719 | -
acetyl CoA oxaloacetate C acetyltransferase thioester hydrolysing | H2O + Acetyl-CoA + Oxaloacetate => CoA + H+ + Citrate | cytosol_0 | 2.3.3.1, 2.3.3.16, 2.3.3.3 | Psychrobacter_sp._S18_bc14__testmultiplegenomes.RAST.CDS.2498 or Psychrobacter_sp._S18_bc14__testmultiplegenomes.RAST.CDS.2497 | -
citrate hydro lyase cis aconitate forming | Citrate <=> H2O + cis-Aconitate | cytosol_0 | 4.2.1.3, 4.2.1.4 | Psychrobacter_sp._S18_bc14__testmultiplegenomes.RAST.CDS.2172 or Psychrobacter_sp._S18_bc14__testmultiplegenomes.RAST.CDS.36 | -
isocitrate hydro lyase cis aconitate forming | Isocitrate <=> H2O + cis-Aconitate | cytosol_0 | 4.2.1.3 | Psychrobacter_sp._S18_bc14__testmultiplegenomes.RAST.CDS.2172 or Psychrobacter_sp._S18_bc14__testmultiplegenomes.RAST.CDS.36 | -
Succinate:CoA ligase (ADP-forming) | ATP + CoA + Succinate <=> ADP + Phosphate + Succinyl-CoA | cytosol_0 | 6.2.1.5 | (Psychrobacter_sp._S18_bc14__testmultiplegenomes.RAST.CDS.2512 or Psychrobacter_sp._S18_bc14__testmultiplegenomes.RAST.CDS.2511) and Psychrobacter_sp._S18_bc14__testmultiplegenomes.RAST.CDS.2513 | -
succinyl-CoA:enzyme N6-(dihydrolipoyl)lysine S-succinyltransferase | Succinyl-CoA + Dihydrolipoamide <=> CoA + S-Succinyldihydrolipoamide | cytosol_0 | 2.3.1.61 | Psychrobacter_sp._S18_bc14__testmultiplegenomes.RAST.CDS.2509 | -
3-Carboxy-1-hydroxypropyl-ThPP:lipoamde | Lipoamide + 3-Carboxy-1-hydroxypropyl-ThPP <=> TPP + S-Succinyldihydrolipoamide | cytosol_0 | 1.2.4.2 | Psychrobacter_sp._S18_bc14__testmultiplegenomes.RAST.CDS.2506 or Psychrobacter_sp._S18_bc14__testmultiplegenomes.RAST.CDS.2508 or Psychrobacter_sp._S18_bc14__testmultiplegenomes.RAST.CDS.2507 | -
2-Oxoglutarate:Thiamin diphosphate 2-oxidoreductase(decarboxylating | 2-Oxoglutarate + TPP + H+ => CO2 + 3-Carboxy-1-hydroxypropyl-ThPP | cytosol_0 | 1.2.4.2 | Psychrobacter_sp._S18_bc14__testmultiplegenomes.RAST.CDS.2506 or Psychrobacter_sp._S18_bc14__testmultiplegenomes.RAST.CDS.2507 or Psychrobacter_sp._S18_bc14__testmultiplegenomes.RAST.CDS.2508 | -
S malate hydro lyase fumarate forming | L-Malate <=> H2O + Fumarate | cytosol_0 | 4.2.1.2 | Psychrobacter_sp._S18_bc14__testmultiplegenomes.RAST.CDS.1499 or Psychrobacter_sp._S18_bc14__testmultiplegenomes.RAST.CDS.1500 | -
Isocitrate:NADP+ oxidoreductase (decarboxylating) | NADP + Isocitrate <=> NADPH + H+ + Oxalosuccinate | cytosol_0 | 1.1.1.42 | Psychrobacter_sp._S18_bc14__testmultiplegenomes.RAST.CDS.2828 or Psychrobacter_sp._S18_bc14__testmultiplegenomes.RAST.CDS.2827 or Psychrobacter_sp._S18_bc14__testmultiplegenomes.RAST.CDS.2825 or Psychrobacter_sp._S18_bc14__testmultiplegenomes.RAST.CDS.2826 | -
oxalosuccinate carboxy lyase 2 oxoglutarate forming | H+ + Oxalosuccinate => CO2 + 2-Oxoglutarate | cytosol_0 | 1.1.1.42, 4.1.1.- | Psychrobacter_sp._S18_bc14__testmultiplegenomes.RAST.CDS.2826 or Psychrobacter_sp._S18_bc14__testmultiplegenomes.RAST.CDS.2825 or Psychrobacter_sp._S18_bc14__testmultiplegenomes.RAST.CDS.2828 or Psychrobacter_sp._S18_bc14__testmultiplegenomes.RAST.CDS.2827 | -

Subsystem: Citrate cycle (TCA cycle)